Murein Biosynthesis in an organism or community that the file does not name
Subsystem of B2M13 (sirno/niche_expansion_data), a genome-scale metabolic model of an organism or community that the file does not name. It holds 11 reactions and 7 genes.
The model file names no subsystems; reactions are grouped by the subsystem or pathway that their identifiers have in BiGG, VMH, KEGG or MetaCyc, so a group may be only a fragment of its pathway.

- H2O + Two linked disacharide pentapeptide and tripeptide murein units (uncrosslinked, middle of chain) => D-Alanine + Two linked disacharide tetrapeptide and tripeptide murein units (uncrosslinked, middle of chain) in the periplasm. Murein D,D-carboxypeptidase (murein5p3p) (periplasm) (EC 3.4.16.4), encoded by SEED_fig_6666666_289157_peg_1293 or SEED_fig_6666666_289157_peg_249.
- 2 Undecaprenyl-diphospho-N-acetylmuramoyl-(N-acetylglucosamine)-L-ala-D-glu-meso-2,6-diaminopimeloyl-D-ala-D-ala [cytosol] => 2 H+ [cytosol] + 2 Undecaprenyl diphosphate [cytosol] + Two linked disacharide pentapeptide murein units (uncrosslinked, middle of chain) [periplasm]. Murein polymerizing transglycosylase, encoded by SEED_fig_6666666_289157_peg_1340 or SEED_fig_6666666_289157_peg_819 or (SEED_fig_6666666_289157_peg_1340 and SEED_fig_6666666_289157_peg_819).
- Two linked disacharide pentapeptide murein units (uncrosslinked, middle of chain) => D-Alanine + Two disacharide linked murein units, pentapeptide crosslinked tetrapeptide (A2pm->D-ala) (middle of chain) in the periplasm. Murein crosslinking transpeptidase 1A:(A2pm->D-ala) (periplasm), encoded by SEED_fig_6666666_289157_peg_1340 or SEED_fig_6666666_289157_peg_138 or SEED_fig_6666666_289157_peg_245.
- H2O + Two disacharide linked murein units, pentapeptide crosslinked tetrapeptide (A2pm->D-ala) (middle of chain) => D-Alanine + Two disacharide linked murein units, tetrapeptide corsslinked tetrapeptide (A2pm->D-ala) (middle of chain) in the periplasm. Murein D,D-carboxypeptidase (murein5px4p) (periplasm) (EC 3.4.16.4), encoded by SEED_fig_6666666_289157_peg_1293 or SEED_fig_6666666_289157_peg_249.
- Two linked disacharide pentapeptide murein units (uncrosslinked, middle of chain) => D-Alanyl-D-alanine + Two disacharide linked murein units, pentapeptide corsslinked tripeptide (A2pm->A2pm) (middle of chain) in the periplasm. Murein crosslinking transpeptidase 1B:(A2pm->A2pm) (periplasm), encoded by SEED_fig_6666666_289157_peg_1340.
- H2O + Two disacharide linked murein units, pentapeptide corsslinked tripeptide (A2pm->A2pm) (middle of chain) => D-Alanyl-D-alanine + Two disacharide linked murein units, tripeptide crosslinked tripeptide (A2pm->A2pm) (middle of chain) in the periplasm. Murein L,D-carboxypeptidase (murein5px3p) (periplasm) (EC 3.4.17.13), no gene assigned.
- H2O + Two linked disacharide pentapeptide murein units (uncrosslinked, middle of chain) => D-Alanine + Two linked disacharide pentapeptide and tetrapeptide murein units (uncrosslinked, middle of chain) in the periplasm. Murein D,D-carboxypeptidase (murein5p5p) (periplasm) (EC 3.4.16.4), encoded by SEED_fig_6666666_289157_peg_1293 or SEED_fig_6666666_289157_peg_249.
- H2O + Two linked disacharide pentapeptide and tetrapeptide murein units (uncrosslinked, middle of chain) => D-Alanine + Two linked disacharide tetrapeptide murein units (uncrosslinked, middle of chain) in the periplasm. Murein D,D-carboxypeptidase (murein5p4p) (periplasm) (EC 3.4.16.4), encoded by SEED_fig_6666666_289157_peg_1293 or SEED_fig_6666666_289157_peg_249.
- Undecaprenyl-diphospho-N-acetylmuramoyl-(N-acetylglucosamine)-L-ala-D-glu-meso-2,6-diaminopimeloyl-D-ala-D-ala [cytosol] + Two linked disacharide pentapeptide murein units (uncrosslinked, middle of chain) [periplasm] => H+ [cytosol] + Undecaprenyl diphosphate [cytosol] + Three linked disacharide pentapeptide murein units (uncrosslinked, middle of chain) [periplasm]. Murein polymerizing transglycosylase 2 (three linked units), encoded by SEED_fig_6666666_289157_peg_1340 or SEED_fig_6666666_289157_peg_2220 or SEED_fig_6666666_289157_peg_819 or (SEED_fig_6666666_289157_peg_1340 and SEED_fig_6666666_289157_peg_819).
- Three linked disacharide pentapeptide murein units (uncrosslinked, middle of chain) => 2 D-Alanine + Three disacharide linked murein units (pentapeptide crosslinked tetrapeptide (A2pm->D-ala) tetrapeptide corsslinked tetrapeptide (A2pm->D-ala)) (middle of chain) in the periplasm. Murein crosslinking transpeptidase 1A:(A2pm->D-ala) (periplasm), encoded by SEED_fig_6666666_289157_peg_1340 or SEED_fig_6666666_289157_peg_138 or SEED_fig_6666666_289157_peg_245.
- H2O + Three disacharide linked murein units (pentapeptide crosslinked tetrapeptide (A2pm->D-ala) tetrapeptide corsslinked tetrapeptide (A2pm->D-ala)) (middle of chain) => D-Alanine + Three disacharide linked murein units (tetrapeptide crosslinked tetrapeptide (A2pm->D-ala) & tetrapeptide corsslinked tetrapeptide (A2pm->D-ala)) (middle of chain) in the periplasm. Murein D,D-carboxypeptidase (murein5px4px4p) (periplasm) (EC 3.4.16.4), encoded by SEED_fig_6666666_289157_peg_1293 or SEED_fig_6666666_289157_peg_249.